Starch and sucrose metabolism in Nocardiopsis alba ATCC BAA-2165
Subsystem of KBase model GCF_000294515.1, a genome-scale metabolic model of Nocardiopsis alba ATCC BAA-2165. It holds 8 reactions and 10 genes.
The model file names no subsystems; reactions are grouped by the subsystem or pathway that their identifiers have in BiGG, VMH, KEGG or MetaCyc, so a group may be only a fragment of its pathway.

1. cellobiose glucohydrolase, EC 3.2.1.21
   H2O + CELB -> 2 beta-D-Glucose  (cytosol)
   Genes: B005_RS03110 and B005_RS15720 and B005_RS16840
   KEGG R06092

2. Trehalose-6-phosphate phosphohydrolase, EC 3.1.3.12
   H2O + Trehalose 6-phosphate -> Phosphate + TRHL  (cytosol)
   Genes: B005_RS08005 and B005_RS06315 and B005_RS19220
   KEGG R06228

3. Maltodextrin glucosidase (maltotriose), EC 2.4.1.8, 3.2.1.20
   H2O + Amylotriose <-> D-Glucose + Maltose  (cytosol)
   Genes: B005_RS24635

4. Amylomaltase (maltotetraose), EC 2.4.1.25, 2.4.1.8, 3.2.1.20
   Maltose + Maltotetraose <-> D-Glucose + Maltopentaose  (cytosol)
   Genes: B005_RS02370

5. Amylomaltase (maltopentaose), EC 2.4.1.25, 2.4.1.8, 3.2.1.20
   Maltose + Maltopentaose <-> D-Glucose + Maltohexaose  (cytosol)
   Genes: B005_RS02370

6. Amylomaltase (maltotriose), EC 2.4.1.25, 2.4.1.8, 3.2.1.20
   Maltose + Amylotriose <-> D-Glucose + Maltotetraose  (cytosol)
   Genes: B005_RS02370

7. maltose glucohydrolase, EC 3.2.1.20
   H2O + Maltose -> 2 D-Glucose  (cytosol)
   Genes: B005_RS24635 or B005_RS02035 or B005_RS20390
   KEGG R06084

8. cellobiose glucohydrolase, EC 3.2.1.21, 3.2.1.74
   H2O + CELB -> 2 D-Glucose  (cytosol)
   Genes: B005_RS03110 and B005_RS15720 and B005_RS16840
   KEGG R06104